2,5-xylenol and 3,5-xylenol degradation in an organism or community that the file does not name
Subsystem of GCA_006742065.1 (dienerlab/2026_strain_course), a genome-scale metabolic model of an organism or community that the file does not name. It holds 11 reactions and 8 genes.

reaction | equation | compartment | EC | gene rule | PMID
4-Hydroxybenzaldehyde:NADP+ oxidoreductase | H2O + NADP + p-Hydroxybenzaldehyde ⇌ 2 H+ + NADPH + 4-Hydroxybenzoate | cytosol | 1.2.1.96 | AP019716_1_1347 or AP019716_1_2358 | -
benzaldehyde:NADP+ oxidoreductase | H2O + NADP + Benzaldehyde ⇌ 2 H+ + NADPH + Benzoate | cytosol | 1.2.1.7 | AP019716_1_1347 | -
Phenylethylalcohol:NAD+ oxidoreductase | NAD + 2-phenylethanol ⇌ H+ + NADH + alpha-Tolualdehyde | cytosol | 1.1.1.1 | AP019716_1_3417 or AP019716_1_3419 or AP019716_1_3423 or AP019717_1_248 or AP019717_1_443 | -
(R)-2-Methylmalate hydro-lyase | D-Citramalate ⇌ H2O + Citraconate | cytosol | 4.2.1.35 | AP019716_1_240 | -
4-Hydroxyphenylethanol:NAD+ oxidoreductase | NAD + Tyrosol ⇌ H+ + NADH + 4-Hydroxyphenylacetaldehyde | cytosol | 1.1.1.1 | AP019716_1_3417 or AP019716_1_3419 or AP019716_1_3423 or AP019717_1_248 or AP019717_1_443 | -
p-Methylbenzaldehyde:NADP+ oxidoreductase | H2O + NADP + p-Tolualdehyde ⇌ 2 H+ + NADPH + Toluate | cytosol | 1.2.1.7 | AP019716_1_1347 | -
Benzaldehyde dehydrogenase | H2O + NAD + p-Tolualdehyde ⇌ 2 H+ + NADH + Toluate | cytosol | 1.2.1.7 | AP019716_1_1347 | -
rxn03934 | H2O + NADP + o-Tolualdehyde ⇌ 2 H+ + NADPH + o-Toluate | cytosol | 1.2.1.7 | AP019716_1_1347 | -
rxn03935 | H2O + NADP + m-Tolualdehyde ⇌ 2 H+ + NADPH + m-toluate | cytosol | 1.2.1.7 | AP019716_1_1347 | -
Benzaldehyde dehydrogenase | H2O + NAD + m-Tolualdehyde ⇌ 2 H+ + NADH + m-toluate | cytosol | 1.2.1.7 | AP019716_1_1347 | -
3-hydroxybenzaldehyde:NADP+ oxidoreductase | H2O + NADP + 3-Hydroxybenzaldehyde ⇌ 2 H+ + NADPH + 3-Hydroxybenzoate | cytosol | 1.2.1.7 | AP019716_1_1347 | -